One subsystem of AGORA2 Acinetobacter baumannii ABNIH5, a genome-scale metabolic model of Acinetobacter baumannii ABNIH5, version 2.01: 11 reactions and 20 genes.

reaction | equation | compartment | EC | gene rule | PMID
2-Oxo-2,5-dihydrofuran-5-acetate delta3-delat2-isomerase | Muconolactone <-> 5-Oxo-4,5-dihydrofuran-2-acetate | cytosol | 5.3.3.4 | Acinetobacter_baumannii_ABNIH5__.RAST.CDS.3133 | -
3-oxoadipate enol-lactone hydrolase | 5-Oxo-4,5-dihydrofuran-2-acetate + H2O -> 3-Oxoadipate + H+ | cytosol | 3.1.1.24 | Acinetobacter_baumannii_ABNIH5__.RAST.CDS.3138 or Acinetobacter_baumannii_ABNIH5__.RAST.CDS.3181 | -
protocatechuate 3,4-dioxygenase | Protocatechuate + O2 -> 3-Carboxy-cis,cis-muconate + 2 H+ | cytosol | 1.13.11.3 | Acinetobacter_baumannii_ABNIH5__.RAST.CDS.3175 or (Acinetobacter_baumannii_ABNIH5__.RAST.CDS.3178 or Acinetobacter_baumannii_ABNIH5__.RAST.CDS.3176 or Acinetobacter_baumannii_ABNIH5__.RAST.CDS.3177) | -
2-Carboxy-2,5-dihydro-5-oxofuran-2-acetate lyase (decyclizing) | 2-Carboxy-2,5-dihydro-5-oxofuran-2-acetate <-> 3-Carboxy-cis,cis-muconate + H+ | cytosol | 5.5.1.2 | Acinetobacter_baumannii_ABNIH5__.RAST.CDS.3182 | -
3-oxoadipyl-CoA thiolase | CoA + 3-Oxoadipyl-CoA -> Acetyl-CoA + Succinyl-CoA | cytosol | 2.3.1.174 | - | -
benzoate 1,2-dioxygenase | benzoate + H+ + NADH + O2 -> cis-1,2-dihydroxycyclohexa-3,5-diene-1-carboxylate + NAD+ | cytosol | 1.14.12.10 | (Acinetobacter_baumannii_ABNIH5__.RAST.CDS.2050 or Acinetobacter_baumannii_ABNIH5__.RAST.CDS.406) or (Acinetobacter_baumannii_ABNIH5__.RAST.CDS.405 or Acinetobacter_baumannii_ABNIH5__.RAST.CDS.3149 or Acinetobacter_baumannii_ABNIH5__.RAST.CDS.2049) | -
1,2-dihydrodihydroxybenzoate dehydrogenase | cis-1,2-dihydroxycyclohexa-3,5-diene-1-carboxylate + NAD+ -> Catechol + CO2 + H+ + NADH | cytosol | 1.3.1.25 | Acinetobacter_baumannii_ABNIH5__.RAST.CDS.2052 | -
catechol 1,2-dioxygenase | Catechol + O2 -> cis,cis-Muconate + H+ | cytosol | 1.13.11.1 | Acinetobacter_baumannii_ABNIH5__.RAST.CDS.3134 | -
muconate cycloisomerase | cis,cis-Muconate + H+ <-> mucolactone | cytosol | 5.5.1.1 | Acinetobacter_baumannii_ABNIH5__.RAST.CDS.3132 or Acinetobacter_baumannii_ABNIH5__.RAST.CDS.468 | -
Benzoate 1,2-dioxygenase, NADP | benzoate + H+ + NADPH + O2 -> cis-1,2-dihydroxycyclohexa-3,5-diene-1-carboxylate + NADP+ | cytosol | 1.14.12.10 | (Acinetobacter_baumannii_ABNIH5__.RAST.CDS.406 or Acinetobacter_baumannii_ABNIH5__.RAST.CDS.2050) or (Acinetobacter_baumannii_ABNIH5__.RAST.CDS.405 or Acinetobacter_baumannii_ABNIH5__.RAST.CDS.3149 or Acinetobacter_baumannii_ABNIH5__.RAST.CDS.2049) | -
4-carboxymuconolactone decarboxylase | 2-Carboxy-2,5-dihydro-5-oxofuran-2-acetate + H+ -> 5-Oxo-4,5-dihydrofuran-2-acetate + CO2 | cytosol | 4.1.1.44 | Acinetobacter_baumannii_ABNIH5__.RAST.CDS.745 or Acinetobacter_baumannii_ABNIH5__.RAST.CDS.694 or Acinetobacter_baumannii_ABNIH5__.RAST.CDS.3179 | -

Subsystem: Benzoate degradation